AGORA2 Bacillus cereus VDM053: Glycolysis/gluconeogenesis
Organism: Bacillus cereus VDM053
36 reactions and 70 genes.

reaction | equation | compartment | EC | gene rule | PMID
6-phospho-beta-glucosidase | Water + Salicin 6-phosphate -> 2-(Hydroxymethyl)phenol + D-Glucose 6-phosphate | cytosol | 3.2.1.86 | IKQ_RS16280 or WP_000672302.1 or IKQ_RS19855 or IKQ_RS28970 or WP_016130870.1 | -
alpha-D-Glucose 6-phosphate ketol-isomerase | D-Glucose 6-phosphate <-> beta-D-glucose 6-phosphate | cytosol | 5.3.1.9 | WP_016130769.1 or IKQ_RS27605 | -
beta-D-Glucose 6-phosphate ketol-isomerase | beta-D-glucose 6-phosphate <-> D-Fructose 6-phosphate | cytosol | 5.3.1.9 | IKQ_RS27605 or WP_016130769.1 | -
Phosphofructokinase | ATP + D-Fructose 6-phosphate -> ADP + D-Fructose 1,6-bisphosphate + proton | cytosol | 2.7.1.11 | 1053249.3.4919_22.peg | -
Fructose-Bisphosphate Aldolase | D-Fructose 1,6-bisphosphate <-> Dihydroxyacetone phosphate + Glyceraldehyde 3-phosphate | cytosol | 4.1.2.13 | 1053249.3.6084_5.peg | -
Triose-Phosphate Isomerase | Dihydroxyacetone phosphate <-> Glyceraldehyde 3-phosphate | cytosol | 5.3.1.1 | 1053249.3.5841_45.peg | -
glyceraldehyde-3-phosphate dehydrogenase (NADP+) irreversible | Glyceraldehyde 3-phosphate + Water + Nicotinamide adenine dinucleotide phosphate -> 3-Phospho-D-glycerate + 2 proton + Nicotinamide adenine dinucleotide phosphate - reduced | cytosol | - | IKQ_RS05535 | -
Phosphoglycerate Kinase | 3-Phospho-D-glycerate + ATP <-> 3-Phospho-D-glyceroyl phosphate + ADP | cytosol | 2.7.2.3 | 1053249.3.5842_30.peg | -
Diphosphoglyceromutase | 3-Phospho-D-glyceroyl phosphate <-> 2,3-bisphosphonato-D-glycerate(5-) + proton | cytosol | 5.4.2.4 | IKQ_RS22635 | -
Glyceraldehyde-3-Phosphate Dehydrogenase | Glyceraldehyde 3-phosphate + Nicotinamide adenine dinucleotide + hydrogenphosphate <-> 3-Phospho-D-glyceroyl phosphate + proton + Nicotinamide adenine dinucleotide - reduced | cytosol | 1.2.1.12, 1.2.1.59 | 1053249.3.5843_11.peg | -
D-Glyceraldehyde-3-phosphate:NADP+ oxidoreductase(phosphorylating) | Glyceraldehyde 3-phosphate + Nicotinamide adenine dinucleotide phosphate + hydrogenphosphate <-> 3-Phospho-D-glyceroyl phosphate + proton + Nicotinamide adenine dinucleotide phosphate - reduced | cytosol | 1.2.1.13, 1.2.1.59 | 1053249.3.1071_12.peg or 1053249.3.4902_15.peg | -
Phosphoglycerate Mutase | D-Glycerate 2-phosphate <-> 3-Phospho-D-glycerate | cytosol | 5.4.2.1, 5.4.2.11, 5.4.2.12 | 1053249.3.2738_33.peg or 1053249.3.4003_33.peg or 1053249.3.5840_34.peg | -
Fructose-Bisphosphatase | D-Fructose 1,6-bisphosphate + Water -> D-Fructose 6-phosphate + hydrogenphosphate | cytosol | 3.1.3.11 | 1053249.3.5701_10.peg or 1053249.3.6082_10.peg | -
Glucose-6-Phosphate Isomerase | D-Glucose 6-phosphate <-> D-Fructose 6-phosphate | cytosol | 5.3.1.9 | 1053249.3.5638_27.peg | -
Phosphoglucomutase | D-Glucose 1-phosphate <-> D-Glucose 6-phosphate | cytosol | 5.4.2.2, 5.4.2.5, 5.4.2.8 | WP_016130775.1 | -
Salicin 6 phosphate glucohydrolase | Water + Salicin 6-phosphate -> 2-(Hydroxymethyl)phenol + beta-D-glucose 6-phosphate | cytosol | 3.2.1.86 | (IKQ_RS16280 or WP_016130870.1 or IKQ_RS19855 or WP_000672302.1 or IKQ_RS28970) or (IKQ_RS16280 or IKQ_RS19855 or WP_000672302.1 or IKQ_RS28970 or WP_016130870.1) | -
Arbutin 6-phosphate glucohydrolase | Arbutin 6-phosphate + Water -> D-Glucose 6-phosphate + Hydroquinone | cytosol | 3.2.1.86 | IKQ_RS16280 or WP_016130870.1 or WP_000672302.1 or IKQ_RS19855 or IKQ_RS28970 | -
Arbutin 6-phosphate glucohydrolase | Arbutin 6-phosphate + Water -> beta-D-glucose 6-phosphate + Hydroquinone | cytosol | 3.2.1.86 | (WP_000672302.1 or IKQ_RS28970 or IKQ_RS19855 or WP_016130870.1 or IKQ_RS16280) or (WP_016130870.1 or IKQ_RS28970 or WP_000672302.1 or IKQ_RS19855 or IKQ_RS16280) | -
alcohol dehydrogenase (ethanol) | Ethanol + Nicotinamide adenine dinucleotide <-> Acetaldehyde + proton + Nicotinamide adenine dinucleotide - reduced | cytosol | 1.1.1.1, 1.1.1.71 | (WP_001158507.1 or WP_000644504.1 or IKQ_RS12230 or WP_016128747.1 or IKQ_RS14520 or IKQ_RS23120) or (WP_001158507.1 or IKQ_RS12230 or WP_000644504.1 or WP_016128747.1 or IKQ_RS14520 or IKQ_RS23120) | -
Aldehyde Dehydrogenase (Acetaldehyde, NAD) | Acetaldehyde + Water + Nicotinamide adenine dinucleotide -> Acetate + 2 proton + Nicotinamide adenine dinucleotide - reduced | cytosol | 1.2.1.3, 1.2.1.5 | WP_016128971.1 or IKQ_RS07625 or WP_016129654.1 or WP_033670142.1 or IKQ_RS18370 or IKQ_RS18810 | -
Acetyl Coenzyme A Synthetase | Acetate + ATP + Coenzyme A -> Acetyl-CoA + AMP + Diphosphate | cytosol | 6.2.1.1 | IKQ_RS18130 or IKQ_RS24525 | -
pyruvate dehydrogenase (dihydrolipoamide) reversible | S-Acetyldihydrolipoamide + Coenzyme A <-> Acetyl-CoA + dihydrolipoamide | cytosol | 2.3.1.12 | IKQ_RS21135 or IKQ_RS14950 | -
pyruvate dehydrogenase (dihydrolipoamide dehydrogenase) | dihydrolipoamide + Nicotinamide adenine dinucleotide -> proton + lipoamide + Nicotinamide adenine dinucleotide - reduced | cytosol | 1.8.1.4 | IKQ_RS22100 or IKQ_RS21130 or IKQ_RS14945 | -
Thiamin diphosphate carboxylase | Acetaldehyde + Thiamine diphosphate <-> Hydroxy ethyl Thiamin diphosphate | cytosol | - | IKQ_RS14220 or IKQ_RS14220 | -
aldehyde dehydrogenase D glyceraldehyde NAD | D-Glyceraldehyde + Water + Nicotinamide adenine dinucleotide -> D-glycerate + 2 proton + Nicotinamide adenine dinucleotide - reduced | cytosol | - | IKQ_RS18370 or WP_033670142.1 or IKQ_RS18810 or WP_016129654.1 or WP_016128971.1 or IKQ_RS07625 | -
6-phospho-beta-glucosidase | 6-Phospho-beta-D-glucosyl-(1,4)-D-glucose + Water -> D-Glucose 6-phosphate + D-glucose | cytosol | 3.2.1.86 | (WP_016130870.1 or IKQ_RS19855 or WP_000672302.1 or IKQ_RS28970 or IKQ_RS16280) or (WP_016130870.1 or WP_000672302.1 or IKQ_RS28970 or IKQ_RS19855 or IKQ_RS16280) | -
Hexokinase (D-Glucose:ATP) | ATP + D-glucose -> ADP + D-Glucose 6-phosphate + proton | cytosol | 2.7.1.1, 2.7.1.2 | WP_000391717.1 or IKQ_RS22615 | -
Enolase | D-Glycerate 2-phosphate <-> Water + Phosphoenolpyruvate | cytosol | 4.2.1.11 | 1053249.3.5839_3.peg | -
Pyruvate Kinase | ADP + proton + Phosphoenolpyruvate -> ATP + Pyruvate | cytosol | 2.7.1.40 | 1053249.3.3605_36.peg or 1053249.3.4918_36.peg | -
L-Lactate Dehydrogenase | L-lactate + Nicotinamide adenine dinucleotide <-> proton + Nicotinamide adenine dinucleotide - reduced + Pyruvate | cytosol | 1.1.1.27 | (IKQ_RS10600 or IKQ_RS25655 or WP_016130797.1 or WP_000715333.1 or WP_000715316.1 or IKQ_RS28090) or (IKQ_RS25655 or IKQ_RS10600 or WP_016130797.1 or IKQ_RS28090 or WP_000715316.1 or WP_000715333.1) | -
phosphoenolpyruvate synthase | ATP + Water + Pyruvate -> AMP + 2 proton + Phosphoenolpyruvate + hydrogenphosphate | cytosol | 2.7.9.2 | IKQ_RS16660 | -
fructose-1-phosphate kinase | ATP + D-Fructose 1-phosphate -> ADP + D-Fructose 1,6-bisphosphate + proton | cytosol | 2.7.1.56 | (IKQ_RS19585 or WP_000640833.1) and (IKQ_RS11030 or WP_016129208.1) | -
glucose-1-phosphate adenylyltransferase | ATP + D-Glucose 1-phosphate + proton -> ADP alpha-D-glucoside(2-) + Diphosphate | cytosol | 2.7.7.27 | IKQ_RS25630 and (WP_000057600.1 or WP_016130424.1 or IKQ_RS25635) | -
ATPD-glucose 6-phosphotransferase | ATP + beta D-glucose -> ADP + beta-D-glucose 6-phosphate + proton | cytosol | 2.7.1.1 | WP_000391717.1 or IKQ_RS22615 | -
3-Phospho-D-erythronate hydro-lyase | 3-Phospho-D-erythronate <-> Water + Phosphoenol-4-deoxy-3-tetrulosonate | cytosol | - | WP_016130419.1 or IKQ_RS25555 | -
Phosphofructokinase | ATP + D-Tagatose 6-phosphate -> ADP + proton + D-Tagatose 1,6-biphosphate | cytosol | 2.7.1.11 | ((IKQ_RS19585 or WP_000640833.1) and (WP_016129208.1 or IKQ_RS11030)) or IKQ_RS24205 or (IKQ_RS30615 or WP_000148211.1 or IKQ_RS30610) or WP_002094327.1 | -